Ascorbate and aldarate metabolism in Lacticaseibacillus casei
Subsystem of Lactobacillus casei A2-362 (Tjmoutinho/Lactobacillus), a genome-scale metabolic model of Lacticaseibacillus casei. It holds 3 reactions and 4 genes.
The model file names no subsystems; reactions are grouped by the subsystem or pathway that their identifiers have in BiGG, VMH, KEGG or MetaCyc, so a group may be only a fragment of its pathway.

reaction | equation | compartment | EC | gene rule | PMID
rxn03887_c: galactarate hydro-lyase (5-dehydro-4-deoxy-D-glucarate-forming) | D-Mucic acid → H2O + 5-Dehydro-4-deoxy-D-glucarate | cytosol | 4.2.1.42 | 1051653_._3_._peg_._2240 | -
rxn07492_c: L-ascorbate 6-phosphate lactonase | H2O + L-Ascorbate 6-phosphate → 3-keto-L-gulonate-6-phosphate | cytosol | 3.1.1.- | 1051653_._3_._peg_._2895 | -
rxn07493_c: rxn07493 | Phosphate + H+ + GDP-L-galactose ⇌ GDP + L-Galactose 1-phosphate | cytosol | 2.7.7.-, 2.7.7.69 | 1051653_._3_._peg_._1449 or 1051653_._3_._peg_._1450 | -

Genes: 1051653_._3_._peg_._2240, 1051653_._3_._peg_._2895, 1051653_._3_._peg_._1449, 1051653_._3_._peg_._1450